One subsystem of Model Exported from COBRA Toolbox (hongzhonglu/yeast_GEM_multi_omics_analysis), a genome-scale metabolic model of Saccharomyces cerevisiae S288C: 22 reactions and 11 genes.

- 2-oxobutanoate + H+ + pyruvate => (S)-2-acetyl-2-hydroxybutanoate + carbon dioxide in the cytoplasm. 2-aceto-2-hydroxybutanoate synthase, encoded by (ILV6 [YCL009C] and ILV2 [YMR108W]) or ILV2 [YMR108W].
- (S)-2-acetyl-2-hydroxybutanoate + H+ + NADPH => (2R,3R)-2,3-dihydroxy-3-methylpentanoate + NADP(+) in the cytoplasm. ketol-acid reductoisomerase (2-aceto-2-hydroxybutanoate), encoded by ILV5 [YLR355C].
- (2R,3R)-2,3-dihydroxy-3-methylpentanoate => (S)-3-methyl-2-oxopentanoate + H2O in the cytoplasm. dihydroxy-acid dehydratase (2,3-dihydroxy-3-methylpentanoate), encoded by ILV3 [YJR016C].
- 2-oxoglutarate + L-isoleucine <=> (S)-3-methyl-2-oxopentanoate + L-glutamate in the cytoplasm. isoleucine transaminase, encoded by BAT1 [YHR208W].
- 2-oxoglutarate + L-leucine <=> 4-methyl-2-oxopentanoate + L-glutamate in the cytoplasm. leucine transaminase, encoded by BAT1 [YHR208W].
- 2-oxoglutarate + L-valine <=> 3-methyl-2-oxobutanoate + L-glutamate in the cytoplasm. valine transaminase, mitochondiral, encoded by BAT1 [YHR208W].
- 3-methyl-2-oxobutanoate + acetyl-CoA + H2O => 2-isopropylmalate + coenzyme A + H+ in the cytoplasm. 2-isopropylmalate synthase, encoded by LEU4 [YNL104C].
- (2S)-2-isopropyl-3-oxosuccinate + H+ => 4-methyl-2-oxopentanoate + carbon dioxide in the cytoplasm. 2-oxo-4-methyl-3-carboxypentanoate decarboxylation, no gene assigned.
- (2R,3S)-3-isopropylmalate <=> 2-isopropylmaleic acid + H2O in the cytoplasm. 3-isopropylmalate dehydratase, encoded by LEU1 [YGL009C].
- 2-isopropylmaleic acid + H2O <=> 2-isopropylmalate in the cytoplasm. 2-isopropylmalate hydratase, encoded by LEU1 [YGL009C].
- (2R,3S)-3-isopropylmalate + NAD => (2S)-2-isopropyl-3-oxosuccinate + H+ + NADH in the cytoplasm. 3-isopropylmalate dehydrogenase, encoded by LEU2 [YCL018W].
- (2S)-2-isopropyl-3-oxosuccinate + H+ => 4-methyl-2-oxopentanoate + carbon dioxide in the cytoplasm. 2-oxo-4-methyl-3-carboxypentanoate decarboxylation, no gene assigned.
- 2-oxoglutarate + L-leucine <=> 4-methyl-2-oxopentanoate + L-glutamate in the cytoplasm. leucine transaminase, encoded by BAT2 [YJR148W].
- 2-oxoglutarate + L-isoleucine <=> (S)-3-methyl-2-oxopentanoate + L-glutamate in the cytoplasm. isoleucine transaminase, encoded by BAT2 [YJR148W].
- 2-oxoglutarate + L-valine <=> 3-methyl-2-oxobutanoate + L-glutamate in the cytoplasm. valine transaminase, encoded by BAT2 [YJR148W].
- 3-methyl-2-oxobutanoate + acetyl-CoA + H2O => 2-isopropylmalate + coenzyme A + H+ in the cytoplasm. 2-isopropylmalate synthase, encoded by LEU4 [YNL104C] or LEU9 [YOR108W].
- H+ + 2 pyruvate => 2-acetyllactic acid + carbon dioxide in the cytoplasm. acetolactate synthase, encoded by (ILV6 [YCL009C] and ILV2 [YMR108W]) or ILV2 [YMR108W].
- 2-acetyllactic acid + H+ + NADPH => (R)-2,3-dihydroxy-3-methylbutanoate + NADP(+) in the cytoplasm. acetohydroxy acid isomeroreductase, encoded by ILV5 [YLR355C].
- (R)-2,3-dihydroxy-3-methylbutanoate => 3-methyl-2-oxobutanoate + H2O in the cytoplasm. dihydroxy-acid dehydratase (2,3-dihydroxy-3-methylbutanoate), encoded by ILV3 [YJR016C].
- H2O + 3-hydroxy-2-methylpropanoyl-CoA => coenzyme A + H+ + 3-hydroxy-2-methylpropanoate in the cytoplasm. 3-Hydroxy-2-methylpropanoyl-CoA hydrolase, encoded by EHD3 [YDR036C]. added after new annotation (PR #142) | rxnDirection curated (PR #227)
- NAD + (2R,3S)-3-methylmalate => 2-oxobutanoate + carbon dioxide + NADH in the cytoplasm. (2R,3S)-3-methylmalate:NAD+ oxidoreductase, no gene assigned. metabolites observed in metabolomics data (PR #156)
- H2O + 3-hydroxyisobutyryl-CoA <=> coenzyme A + H+ + 3-hydroxyisobutyrate in the cytoplasm. (S)-3-hydroxyisobutyryl-CoA hydrolase, encoded by EHD3 [YDR036C]. New rxns from databases curation (PR #304)

Subsystem: Valine, leucine and isoleucine metabolism